AGORA2 Escherichia coli P0298942 12: Arginine and proline metabolism
Organism: Escherichia coli P0298942 12
35 reactions and 30 genes.

1. 5-deoxyadenosine nuclosidase (5DOAN)
   5-Deoxyadenosine + H2O → 5-deoxyribose + Adenine  (cytosol)

2. Trans-aconitate methyltransferase (ACONMT), EC 2.1.1.144
   trans-Aconitate + S-Adenosyl-L-methionine → E-3-carboxy-2-pentenedioate 6-methyl ester + S-Adenosyl-L-homocysteine  (cytosol)
   Genes: ECP029894212_RS16220

3. acetylornithine transaminase (ACOTA), EC 2.6.1.11
   N(2)-acetyl-L-ornithine + 2-Oxoglutarate ⇌ 2-acetamido-5-oxopentanoate + L-glutamate  (cytosol)
   Genes: 1116149.3.4218_7.peg

4. glutamate 5-kinase (GLU5K), EC 2.7.2.11
   ATP + L-glutamate → ADP + L-Glutamate 5-phosphate  (cytosol)
   Genes: 1116149.3.260.peg

5. Glutamate-5-semialdehyde dehydrogenase, reversible (G5SDr), EC 1.2.1.41
   L-Glutamate 5-phosphate + H+ + NADPH ⇌ L-Glutamate 5-semialdehyde + NADP+ + phosphate  (cytosol)
   Genes: ECP029894212_RS22335

6. ornithine transacetylase (ORNTAC), EC 2.3.1.35
   N(2)-acetyl-L-ornithine + L-glutamate ⇌ N-acetyl-L-glutamate(2-) + Ornithine  (cytosol)
   Genes: 1116149.3.4217_17.peg

7. acetylglutamate kinase (ACGK), EC 2.7.2.8
   N-acetyl-L-glutamate(2-) + ATP → N-acetyl-L-gamma-glutamyl phosphate(3-) + ADP  (cytosol)
   Genes: ECP029894212_RS04140

8. Adenosylmethionine Decarboxylase (ADMDC), EC 4.1.1.50
   S-Adenosyl-L-methionine + H+ → S-Adenosylmethioninamine + CO2  (cytosol)
   Genes: ECP029894212_RS23060

9. allophanate hydrolase (ALPHNH), EC 3.5.1.54
   Allophanate + H2O + 3 H+ → 2 CO2 + 2 Ammonium  (cytosol)
   Genes: ECP029894212_RS20225 and ECP029894212_RS20220

10. amidase (AMID), EC 3.5.1.4
   4-Guanidinobutanamide + H2O → 4-Guanidinobutanoate + Ammonium  (cytosol)
   Genes: ECP029894212_RS22445

11. amidase (AMID2), EC 3.5.1.4
   H2O + 2-Phenylacetamide → Ammonium + phenylacetate  (cytosol)
   Genes: ECP029894212_RS22445

12. amidase (AMID4), EC 3.5.1.4
   Acetamide + H2O → Acetate + Ammonium  (cytosol)
   Genes: ECP029894212_RS22445

13. amidase (AMID5), EC 3.5.1.4
   Acrylamide + H2O → acrylate + Ammonium  (cytosol)
   Genes: ECP029894212_RS22445

14. arginine decarboxylase (ARGDC), EC 4.1.1.19
   L-arginine + H+ → agmatinium(2+) + CO2  (cytosol)
   Genes: ECP029894212_RS03160 or ECP029894212_RS09470

15. agmatinase (AGMT), EC 3.5.3.11
   agmatinium(2+) + H2O → Putrescine + Urea  (cytosol)
   Genes: ECP029894212_RS09475

16. Putrescine Transaminase (PTRCTA), EC 2.6.1.29
   2-Oxoglutarate + Putrescine → 4-Aminobutanal + L-glutamate  (cytosol)
   Genes: ECP029894212_RS08220

17. Arginine succinyltransferase (AST), EC 2.3.1.109
   L-arginine + Succinyl-CoA → CoA + H+ + N2-Succinyl-L-arginine  (cytosol)
   Genes: ECP029894212_RS15265

18. Succinylarginine dihydrolase (SADH), EC 2.6.1.69
   2 H2O + 2 H+ + N2-Succinyl-L-arginine → CO2 + 2 Ammonium + N2-Succinyl-L-ornithine  (cytosol)
   Genes: ECP029894212_RS15275

19. Succinylornithine transaminase (SOTA), EC 2.6.1.81
   2-Oxoglutarate + N2-Succinyl-L-ornithine → L-glutamate + N2-Succinyl-L-glutamate 5-semialdehyde  (cytosol)
   Genes: ECP029894212_RS15260

20. Succinylglutamic semialdehyde dehydrogenase (SGSAD), EC 1.2.1.71
   H2O + NAD+ + N2-Succinyl-L-glutamate 5-semialdehyde → 2 H+ + NADH + N2-Succinyl-L-glutamate  (cytosol)
   Genes: ECP029894212_RS15270 or ECP029894212_RS29650

21. Succinylglutamate desuccinylase (SGDS), EC 3.5.1.96
   H2O + N2-Succinyl-L-glutamate → L-glutamate + Succinate  (cytosol)
   Genes: ECP029894212_RS15280

22. Carbamate kinase (CBMK)
   ATP + CO2 + Ammonium → ADP + Carbamoyl phosphate + 2 H+  (cytosol)
   Genes: ECP029894212_RS22095 or ECP029894212_RS21095

23. L-Erythro-4-Hydroxyglutamate:2-Oxoglutarate Aminotransferase (EHGLAT), EC 2.6.1.1
   2-Oxoglutarate + erythro-4-hydroxy-L-glutamate(1-) → 4-hydroxy-2-oxoglutarate(2-) + L-glutamate  (cytosol)
   Genes: ECP029894212_RS18955

24. 2-dehydro-3-deoxy-phosphogluconate aldolase (DDPGA), EC 4.1.2.14
   4-hydroxy-2-oxoglutarate(2-) ⇌ glyoxylate + Pyruvate  (cytosol)
   Genes: ECP029894212_RS14690 and ECP029894212_RS14690

25. gamma-glutamyl-gamma aminobutyric acid dehydrogenase (GGGABADr), EC 1.2.1.-
   gamma-glutamyl-gamma-butyraldehyde + H2O + NADP+ ⇌ gamma-glutamyl-gamma aminobutyric acid + 2 H+ + NADPH  (cytosol)
   Genes: ECP029894212_RS16980

26. Gamma-glutamyl-gamma aminobutyric acid dehydrogenase, NAD (GGGABARr), EC 1.2.1.-
   gamma-glutamyl-gamma-butyraldehyde + H2O + NAD+ ⇌ gamma-glutamyl-gamma aminobutyric acid + 2 H+ + NADH  (cytosol)
   Genes: ECP029894212_RS16980

27. methylthioadenosine nucleosidase (MTAN), EC 3.2.2.16
   5-Methylthioadenosine + H2O → 5-Methylthio-D-ribose + Adenine  (cytosol)
   Genes: ECP029894212_RS22870 and ECP029894212_RS22870

28. L-ProlineNADP+ 5-oxidoreductase (P5CRyr), EC 1.5.1.2
   NADP+ + L-proline ⇌ 1-Pyrroline-5-carboxylate + 2 H+ + NADPH  (cytosol)
   Genes: ECP029894212_RS21765

29. L-ProlineNAD+ 5-Oxidoreductase (PRO1x), EC 1.5.1.2, 1.5.99.8
   NAD+ + L-proline → 1-Pyrroline-5-carboxylate + 2 H+ + NADH  (cytosol)
   Genes: ECP029894212_RS21765

30. Proline Dehydrogenase (PROD2), EC 1.5.-.-, 1.5.99.8
   FAD + L-proline → 1-Pyrroline-5-carboxylate + FADH2 + H+  (cytosol)
   Genes: ECP029894212_RS18570

31. Proline dehydrogenase (trans-4-Hydroxy-L-proline) (PROD3), EC 1.5.99.8
   trans-4-hydroxy-L-proline + FAD ⇌ L-1-Pyrroline-3-hydroxy-5-carboxylate + FADH2 + H+  (cytosol)
   Genes: ECP029894212_RS18570

32. Glutathionylspermidine amidase (GSPMDA), EC 3.5.1.78
   Glutathionylspermidine + H2O → Reduced glutathione + Spermidine  (cytosol)
   Genes: ECP029894212_RS08605

33. Glutathionylspermidine synthetase (GSPMDS), EC 6.3.1.8
   ATP + Reduced glutathione + Spermidine → ADP + Glutathionylspermidine + H+ + phosphate  (cytosol)
   Genes: ECP029894212_RS08605

34. Spermidine acetyltransferase (SPMDAT1), EC 2.3.1.57
   Acetyl-CoA + Spermidine → N(1)-acetylspermidinium(2+) + CoA + H+  (cytosol)
   Genes: ECP029894212_RS16075

35. Spermidine acetyltransferase (N8) (SPMDAT2), EC 2.3.1.57, 2.6.1.29
   Acetyl-CoA + Spermidine → CoA + H+ + N(8)-acetylspermidinium(2+)  (cytosol)
   Genes: ECP029894212_RS16075